akk_GCF_018847135.1 (Zhangjyfree/fast-mic-manuscript): staphylopine biosynthesis
Organism: an organism or community that the file does not name
5 reactions and 3 genes.

1. glutamine racemase, EC 5.1.1.10, 5.1.1.1
   L-Glutamine <-> D-Glutamine  (cytosol)
   Genes: NZ_CP072025_1_2186 or NZ_CP072025_1_2359 or NZ_CP072025_1_2418

2. serine racemase, EC 5.1.1.10, 5.1.1.1
   L-Serine <-> D-Serine  (cytosol)
   Genes: NZ_CP072025_1_2186 or NZ_CP072025_1_2359 or NZ_CP072025_1_2418

3. ornithine racemase, EC 5.1.1.10, 5.1.1.1
   Ornithine <-> D-Ornithine  (cytosol)
   Genes: NZ_CP072025_1_2186 or NZ_CP072025_1_2359 or NZ_CP072025_1_2418

4. 2-Amino-3-mercaptopropionic acid racemase, EC 5.1.1.10, 5.1.1.1
   L-Cysteine <-> D-Cysteine  (cytosol)
   Genes: NZ_CP072025_1_2186 or NZ_CP072025_1_2359 or NZ_CP072025_1_2418

5. amino-acid racemase, EC 5.1.1.10, 5.1.1.1
   L-Amino acid <-> D-Amino acid  (cytosol)
   Genes: NZ_CP072025_1_2186 or NZ_CP072025_1_2359 or NZ_CP072025_1_2418